glycine synthesis in Arabidopsis thaliana
Subsystem of ArabidopsisCoreModel_any_kinetic (ankueken/network_reduction_by_balanced_complexes), a genome-scale metabolic model of Arabidopsis thaliana. It holds 14 reactions and 17 genes.

reaction | equation | compartment | EC | gene rule | PMID
Catalase | 2 Hydrogen peroxide → 2 H2O, water + O2, oxygen | chloroplast | 1.11.1.6 | 4* (CAT3 or CAT1 or CAT2) | -
Catalase | 2 H2O, water + O2, oxygen → 2 Hydrogen peroxide | chloroplast | 1.11.1.6 | 4* (CAT3 or CAT1 or CAT2) | -
GCA oxidase | O2, oxygen + Glycolate → Glyoxylate + Hydrogen peroxide | chloroplast | 1.1.3.15 | GOX1 or GOX2 | -
Ser:GLX aminotransferase | Serine + Glyoxylate → Glycine + Hydroxypyruvate | chloroplast | 2.6.1.45 | 2* (AGT | -
Ser:GLX aminotransferase | Glycine + Hydroxypyruvate → Serine + Glyoxylate | chloroplast | 2.6.1.45 | 2* (AGT | -
Glu:GLX aminotransferase | Glutamate + Glyoxylate → alpha-Ketoglutarate, 2-Oxoglutarate + Glycine | chloroplast | 2.6.1.4 | GGT1 or AOAT2 | -
Glu:GLX aminotransferase | alpha-Ketoglutarate, 2-Oxoglutarate + Glycine → Glutamate + Glyoxylate | chloroplast | 2.6.1.4 | GGT1 or AOAT2 | -
GCA oxidase | Glyoxylate + Hydrogen peroxide → O2, oxygen + Glycolate | chloroplast | 1.1.3.15 | GOX1 or GOX2 | -
GCEA dehydrogenase | H+, proton + NADH + Hydroxypyruvate → NAD+ + Glycerate | chloroplast | 1.1.1.29 | HPR | -
GCEA dehydrogenase | NAD+ + Glycerate → H+, proton + NADH + Hydroxypyruvate | chloroplast | 1.1.1.29 | HPR | -
Thr aldolase | Threonine → Acetaldehyde + Glycine | cytosol | 4.1.2.5 | THA1 | -
ACD oxidoreductase | H2O, water + NAD+ + Acetaldehyde → H+, proton + NADH + Acetate | cytosol | 1.2.1.3 | ALDH22A1 or ALDH2C4 or ALDH3F1 or ALDH3H1 or ALDH7B4 | -
ACD oxidoreductase | H+, proton + NADH + Acetate → H2O, water + NAD+ + Acetaldehyde | cytosol | 1.2.1.3 | ALDH22A1 or ALDH2C4 or ALDH3F1 or ALDH3H1 or ALDH7B4 | -
Thr aldolase | Acetaldehyde + Glycine → Threonine | cytosol | 4.1.2.5 | THA1 | -